One subsystem of Path2Models BMID000000140305, a genome-scale metabolic model of Prochlorococcus marinus (strain MIT 9312): 25 reactions and 23 genes.
The model assigns no subsystems; reactions are grouped by the KEGG pathway of their KEGG reaction, so a group may be only a fragment of its pathway. Arrows are two-way because the pipeline did not curate directions.

1. (R)-S-Lactoylglutathione methylglyoxal-lyase (isomerizing), EC 4.4.1.5
   methylglyoxal + glutathione <=> (R)-S-lactoylglutathionate(1-)  (intracellular)
   Genes: PMT9312_0652

2. (R)-S-Lactoylglutathione hydrolase, EC 3.1.2.6
   H(+) + (R)-lactate + glutathione <=> (R)-S-lactoylglutathionate(1-) + H2O  (intracellular)
   Genes: PMT9312_0559

3. Acetaldehyde:NADP+ oxidoreductase, EC 1.2.1.3, 1.2.1.4, 1.2.1.5
   H2O + NADP(+) + acetaldehyde <=> 2 H(+) + acetate + NADPH  (intracellular)
   Genes: PMT9312_0337

4. Acetaldehyde:NAD+ oxidoreductase, EC 1.17.1.4, 1.2.1.18, 1.2.1.19, 1.2.1.21, 1.2.1.22, 1.2.1.24, 1.2.1.28, 1.2.1.3, 1.2.1.31, 1.2.1.32, 1.2.1.36, 1.2.1.39, 1.2.1.41, 1.2.1.46, 1.2.1.47, 1.2.1.48, 1.2.1.5, 1.2.1.69, 1.2.1.8, 1.5.1.12
   H2O + acetaldehyde + NAD(+) <=> 2 H(+) + NADH(2-) + acetate  (intracellular)
   Genes: PMT9312_0337

5. ATP:acetate adenylyltransferase, EC 6.2.1.1
   H(+) + acetate + ATP <=> diphosphate(3-) + acetyl AMP  (intracellular)
   Genes: PMT9312_0619

6. acetyl adenylate:CoA acetyltransferase, EC 6.2.1.1
   H(+) + AMP + acetyl-CoA(4-) <=> CoA + acetyl AMP  (intracellular)
   Genes: PMT9312_0619

7. Acetate:CoA ligase (ADP-forming), EC 6.2.1.13
   CoA + acetate + ATP <=> acetyl-CoA(4-) + ADP + phosphate  (intracellular)
   Genes: PMT9312_0619

8. acetyl-CoA:enzyme N6-(dihydrolipoyl)lysine S-acetyltransferase, EC 2.3.1.12
   dihydrolipoylprotein + acetyl-CoA(4-) <=> CoA + [Dihydrolipoyllysine-residue acetyltransferase] S-acetyldihydrolipoyllysine  (intracellular)
   Genes: PMT9312_0400 or PMT9312_0869 or PMT9312_1302 or PMT9312_1303 or PMT9312_1384 or PMT9312_1394

9. R03270, EC 1.2.4.1
   H(+) + [Dihydrolipoyllysine-residue acetyltransferase] S-acetyldihydrolipoyllysine + Thiamine diphosphate <=> 2-Hydroxyethyl-ThPP + Enzyme N6-(lipoyl)lysine  (intracellular)
   Genes: PMT9312_0869 or PMT9312_1302 or PMT9312_1303 or PMT9312_1384 or PMT9312_0400 or PMT9312_1394

10. pyruvate:thiamin diphosphate acetaldehydetransferase (decarboxylating), EC 1.2.4.1, 2.2.1.6, 4.1.1.1
   H(+) + H(+) + pyruvate + Thiamine diphosphate <=> CO(2) + 2-Hydroxyethyl-ThPP  (intracellular)
   Genes: PMT9312_0869 or PMT9312_1302 or PMT9312_1303 or PMT9312_1384 or PMT9312_0526 or PMT9312_1253 or PMT9312_0400 or PMT9312_1394

11. phosphate:oxaloacetate carboxy-lyase (adding phosphate;phosphoenolpyruvate-forming), EC 4.1.1.31
   H(+) + oxaloacetate + phosphate <=> CO(2) + H2O + phosphoenolpyruvate  (intracellular)
   Genes: PMT9312_1667

12. pyruvate:ferredoxin 2-oxidoreductase (CoA-acetylating), EC 1.2.7.-, 1.2.7.1
   H(+) + CO(2) + reduced ferredoxin + acetyl-CoA(4-) <=> CoA + oxidized ferredoxin + pyruvate  (intracellular)
   Genes: PMT9312_0400 or PMT9312_0869 or PMT9312_1302 or PMT9312_1303 or PMT9312_1384 or PMT9312_1394

13. ATP:pyruvate 2-O-phosphotransferase, EC 2.7.1.40
   pyruvate + ATP <=> H(+) + ADP + phosphoenolpyruvate  (intracellular)
   Genes: PMT9312_0888 or PMT9312_0047

14. NTP:pyruvate O2-phosphotransferase, EC 2.7.1.40
   pyruvate + ribonucleoside triphosphate <=> ribonucleoside diphosphate + phosphoenolpyruvate  (intracellular)
   Genes: PMT9312_0888

15. ATP:oxaloacetate carboxy-lyase (transphosphorylating;phosphoenolpyruvate-forming), EC 4.1.1.49
   CO(2) + ADP + phosphoenolpyruvate <=> ATP + oxaloacetate  (intracellular)
   Genes: PMT9312_1667

16. (S)-Malate:(acceptor) oxidoreductase, EC 1.1.5.4, 1.1.99.16
   H(+) + FAD + (S)-malate <=> H(+) + FADH2 + oxaloacetate  (intracellular)
   Genes: PMT9312_0415

17. GTP:oxaloacetate carboxy-lyase (adding GTP;phosphoenolpyruvate-forming), EC 4.1.1.32
   H(+) + oxaloacetate + GTP <=> CO(2) + GDP(2-) + phosphoenolpyruvate  (intracellular)
   Genes: PMT9312_1667

18. ITP:oxaloacetate carboxy-lyase (adding ITP; phosphoenolpyruvate-forming), EC 4.1.1.32, 4.1.1.49
   H(+) + CO(2) + phosphoenolpyruvate + IDP <=> ITP(3-) + oxaloacetate  (intracellular)
   Genes: PMT9312_1667

19. ATP:pyruvate,water phosphotransferase, EC 2.7.9.2
   H2O + pyruvate + ATP <=> 2 H(+) + AMP + phosphoenolpyruvate + phosphate  (intracellular)
   Genes: PMT9312_0888

20. Acetyl-CoA:formate C-acetyltransferase, EC 1.97.1.4, 2.3.1.54
   CoA + pyruvate <=> acetyl-CoA(4-) + formate  (intracellular)
   Genes: PMT9312_0400 or PMT9312_0869 or PMT9312_1302 or PMT9312_1303 or PMT9312_1384 or PMT9312_1394

21. acetyl-CoA:3-methyl-2-oxobutanoate C-acetyltransferase (thioester-hydrolysing, carboxymethyl-forming), EC 2.3.3.13, 4.1.3.12
   H2O + acetyl-CoA(4-) + 3-methyl-2-oxobutanoate <=> H(+) + CoA + (2S)-2-isopropylmalate(2-)  (intracellular)
   Genes: PMT9312_1077

22. Acetyl-CoA:carbon-dioxide ligase (ADP-forming), EC 6.4.1.2
   H(+) + malonyl-CoA(5-) + ADP + phosphate <=> acetyl-CoA(4-) + ATP + bicarbonate  (intracellular)
   Genes: PMT9312_0027 or PMT9312_0062 or PMT9312_0534 or PMT9312_0792

23. enzyme N6-(dihydrolipoyl)lysine:NAD+ oxidoreductase, EC 1.8.1.4
   H(+) + NADH(2-) + Enzyme N6-(lipoyl)lysine <=> dihydrolipoylprotein + NAD(+)  (intracellular)
   Genes: PMT9312_1394 or PMT9312_0400 or PMT9312_0869 or PMT9312_1302 or PMT9312_1303 or PMT9312_1384

24. Succinate:ubiquinone oxidoreductase, EC 1.3.5.1
   succinate(2-) + Ubiquinone <=> Ubiquinol + fumarate(2-)  (intracellular)
   Genes: PMT9312_1354

25. (S)-malate hydro-lyase (fumarate-forming), EC 4.2.1.2
   H2O + fumarate(2-) <=> (S)-malate  (intracellular)
   Genes: PMT9312_1559

Genes: PMT9312_0337, PMT9312_0869, PMT9312_1302, PMT9312_1303, PMT9312_1384, PMT9312_0526, PMT9312_1253, PMT9312_0400, PMT9312_1394, PMT9312_0888, PMT9312_0047, PMT9312_1559, PMT9312_1077, PMT9312_1667, PMT9312_0652, PMT9312_0559, PMT9312_0415, PMT9312_0619, PMT9312_0027, PMT9312_0062, PMT9312_0534, PMT9312_0792, PMT9312_1354

Subsystem: Pyruvate metabolism